Cardiolipin Biosynthesis CL(18:0/22:5(7Z,10Z,13Z,16Z,19Z)/22:5(7Z,10Z,13Z,16Z,19Z)/18:4(6Z,9Z,12Z,15Z)) (SMP0213610)

Organism: Homo sapiens
Category: Metabolite Pathway / Metabolic

Summary:
Cardiolipin (CL) is an important component of the inner mitochondrial membrane where it constitutes about 20% of the total lipid composition. It is essential for the optimal function of numerous enzymes that are involved in mitochondrial energy metabolism (Wikipedia). Cardiolipin biosynthesis occurs mainly in the mitochondria, but there also exists an alternative synthesis route for CDP-diacylglycerol that takes place in the endoplasmic reticulum. This second route may supplement this pathway. All membrane-localized enzymes are coloured dark green in the image. First, dihydroxyacetone phosphate (or glycerone phosphate) from glycolysis is used by the cytosolic enzyme glycerol-3-phosphate dehydrogenase [NAD(+)] to synthesize sn-glycerol 3-phosphate. Second, the mitochondrial outer membrane enzyme glycerol-3-phosphate acyltransferase esterifies an acyl-group to the sn-1 position of sn-glycerol 3-phosphate to form 1-acyl-sn-glycerol 3-phosphate (lysophosphatidic acid or LPA). Third, the enzyme 1-acyl-sn-glycerol-3-phosphate acyltransferase converts LPA into phosphatidic acid (PA or 1,2-diacyl-sn-glycerol 3-phosphate) by esterifying an acyl-group to the sn-2 position of the glycerol backbone. PA is then transferred to the inner mitochondrial membrane to continue cardiolipin synthesis. Fourth, magnesium-dependent phosphatidate cytidylyltransferase catalyzes the conversion of PA into CDP-diacylglycerol. Fifth, CDP-diacylglycerol--glycerol-3-phosphate 3-phosphatidyltransferase synthesizes phosphatidylglycerophosphate (PGP). Sixth, phosphatidylglycerophosphatase and protein-tyrosine phosphatase dephosphorylates PGP to form phosphatidylglycerol (PG). Last, cardiolipin synthase catalyzes the synthesis of cardiolipin by transferring a phosphatidyl group from a second CDP-diacylglycerol to PG. It requires a divalent metal cation cofactor.

Reactions among these elements:
1. Dihydroxyacetone phosphate + NADH => Glycerol 3-phosphate + NAD; enzyme: Glycerol-3-phosphate dehydrogenase [NAD(+)], cytoplasmic (GPD1)
2. LysoPA(18:0/0:0) + Clupanodonoyl-CoA => PA(18:0/22:5(7Z,10Z,13Z,16Z,19Z)) + Coenzyme A; enzyme: 1-Acyl-sn-glycerol-3-phosphate acyltransferase epsilon (AGPAT5)
3. Cytidine triphosphate + PA(18:0/22:5(7Z,10Z,13Z,16Z,19Z)) => Pyrophosphate + CDP-DG(18:0/22:5(7Z,10Z,13Z,16Z,19Z)); enzyme: Phosphatidate cytidylyltransferase 2 (CDS2)
4. CDP-DG(18:0/22:5(7Z,10Z,13Z,16Z,19Z)) + Glycerol 3-phosphate => PGP(18:0/22:5(7Z,10Z,13Z,16Z,19Z)) + Cytidine monophosphate; enzyme: CDP-diacylglycerol--glycerol-3-phosphate 3-phosphatidyltransferase, mitochondrial (PGS1)

Proteins:
Glycerol-3-phosphate dehydrogenase [NAD(+)], cytoplasmic (GPD1, P21695); 1-Acyl-sn-glycerol-3-phosphate acyltransferase epsilon (AGPAT5, Q9NUQ2); Phosphatidate cytidylyltransferase 2 (CDS2, O95674); CDP-diacylglycerol--glycerol-3-phosphate 3-phosphatidyltransferase, mitochondrial (PGS1, Q32NB8); Phosphatidylglycerophosphatase and protein-tyrosine phosphatase 1 (PTPMT1, Q8WUK0); Cardiolipin synthase (CRLS1, Q9UJA2); Glycerol-3-phosphate acyltransferase

Genes in the diagram:
GPAM

Metabolites:
CDP-DG(18:0/22:5(7Z,10Z,13Z,16Z,19Z)); Clupanodonoyl-CoA; Coenzyme A; Cytidine monophosphate; Cytidine triphosphate; Dihydroxyacetone phosphate; Glycerol 3-phosphate; Heptadecanoyl-CoA; Hydrogen Ion; LysoPA(18:0/0:0); NAD; NADH; PA(18:0/22:5(7Z,10Z,13Z,16Z,19Z)); PG(16:0/16:0); PGP(18:0/22:5(7Z,10Z,13Z,16Z,19Z)); Phosphate; Pyrophosphate; Water

References:
PMID 16678169, PMID 21173190, PMID 22409430, PMID 18238778, PMID 24549054, PMID 7772607, PMID 14702039, PMID 17974005